aliphatic glucosinolate biosynthesis, side chain elongation cycle in an organism or community that the file does not name
Subsystem of filtered-Reactions.tbl (DriesClose/Validation-PaRMMoSaHN), a genome-scale metabolic model of an organism or community that the file does not name. It holds 3 reactions and 2 genes.

reaction | equation | compartment | EC | gene rule | PMID
rxn00735_c0: (2R,3S)-3-methylmalate:NAD+ oxidoreductase | NAD + D-erythro-3-Methylmalate -> CO2 + NADH + 2-Oxobutyrate | cytosol | 1.1.1.85 | BCPNCO_05145 or BCPNCO_16175 | -
rxn03062_c0: 3-Isopropylmalate:NAD+ oxidoreductase | NAD + 3-Isopropylmalate <-> H+ + NADH + 2-isopropyl-3-oxosuccinate | cytosol | 1.1.1.85 | BCPNCO_05145 or BCPNCO_16175 | -
rxn11245_c0: 3-isopropylmalate dehydrogenase | NAD + 3-Isopropylmalate -> CO2 + NADH + 4MOP | cytosol | 1.1.1.85 | BCPNCO_05145 or BCPNCO_16175 | -

Genes: BCPNCO_05145, BCPNCO_16175